One subsystem of SGB_010 (petemeng/metagenomics-best-practices), a genome-scale metabolic model of an organism or community that the file does not name: 11 reactions and 2 genes.

1. alpha-D-Glucose 1-phosphate 1,6-phosphomutase, EC 5.4.2.2
   Glucose-1-phosphate <-> D-glucose-6-phosphate  (cytosol)
   Genes: SGB_010__k141_13350_10

2. D-Ribose 1,5-phosphomutase, EC 5.4.2.2
   Ribose 1-phosphate <-> ribose-5-phosphate  (cytosol)
   Genes: SGB_010__k141_13350_10

3. alpha-D-Hexose 1-phosphate 1,6-phosphomutase, EC 5.4.2.2
   alpha-D-Hexose 1-phosphate <-> alpha-D-Hexose 6-phosphate  (cytosol)
   Genes: SGB_010__k141_13350_10

4. alpha-D-glucose 1,6-phosphomutase, EC 5.4.2.2
   Glucose-1-phosphate <-> beta-D-Glucose 6-phosphate  (cytosol)
   Genes: SGB_010__k141_13350_10

5. D-Ribose 1,5-phosphomutase, EC 5.4.2.2
   Ribose 1-phosphate <-> alpha-D-Ribose 5-phosphate  (cytosol)
   Genes: SGB_010__k141_13350_10

6. gamma-amylase (exo, acting on n=27 starch), EC 3.2.1.3
   starch (n=27, 3xalpha1-6, 23xalpha1-4)-e0 + 26 H2O -> 27 D-Glucose  (extracellular space)
   Genes: SGB_010__k141_731_14

7. gamma-amylase (exo, acting on maltotridecaose), EC 3.2.1.3
   12 H2O + Maltotridecaose-e0 -> 13 D-Glucose  (extracellular space)
   Genes: SGB_010__k141_731_14

8. gamma-amylase (exo, acting on Maltoundecaose), EC 3.2.1.3
   10 H2O + Maltoundecaose-e0 -> 11 D-Glucose  (extracellular space)
   Genes: SGB_010__k141_731_14

9. gamma-amylase (exo, acting on Maltooctaose), EC 3.2.1.3
   7 H2O + Maltooctaose-e0 -> 8 D-Glucose  (extracellular space)
   Genes: SGB_010__k141_731_14

10. gamma-amylase (exo, acting on Maltohexaose), EC 3.2.1.3
   5 H2O + Maltohexaose-e0 -> 6 D-Glucose  (extracellular space)
   Genes: SGB_010__k141_731_14

11. gamma-amylase (exo, acting on n=19 starch), EC 3.2.1.3
   18 H2O + starch (n=19, 3xalpha1-6, 15xalpha1-4)-e0 -> 19 D-Glucose  (extracellular space)
   Genes: SGB_010__k141_731_14

Genes: SGB_010__k141_13350_10, SGB_010__k141_731_14

Subsystem: glycogen degradation II